Path2Models BMID000000140603: Vitamin B6 metabolism
Organism: Synechococcus sp. (strain WH7803)
8 reactions and 4 genes.
The model assigns no subsystems; reactions are grouped by the KEGG pathway of their KEGG reaction, so a group may be only a fragment of its pathway. Arrows are two-way because the pipeline did not curate directions.

1. Pyridoxamine:oxygen oxidoreductase (deaminating), EC 1.4.3.5
   H2O + dioxygen + pyridoxaminium(1+) ⇌ NH4(+) + hydrogen peroxide + pyridoxal  (intracellular)
   Genes: SynWH7803_0817
   KEGG R01710

2. Pyridoxamine-5'-phosphate:oxygen oxidoreductase (deaminating), EC 1.4.3.5
   H2O + pyridoxamine 5'-phosphate(1-) + dioxygen ⇌ NH4(+) + pyridoxal 5'-phosphate + hydrogen peroxide  (intracellular)
   Genes: SynWH7803_0817
   KEGG R00277

3. Pyridoxine 5-phosphate:oxygen oxidoreductase, EC 1.4.3.5
   dioxygen + pyridoxine 5'-phosphate(2-) ⇌ pyridoxal 5'-phosphate + hydrogen peroxide  (intracellular)
   Genes: SynWH7803_0817
   KEGG R00278

4. Pyridoxine:oxygen oxidoreductase (deaminating), EC 1.1.3.12, 1.4.3.5
   dioxygen + pyridoxine ⇌ hydrogen peroxide + pyridoxal  (intracellular)
   Genes: SynWH7803_0817
   KEGG R01711

5. Pyridoxine:NADP+ 4-oxidoreductase, EC 1.1.1.65
   H(+) + pyridoxal + NADPH ⇌ pyridoxine + NADP(+)  (intracellular)
   Genes: SynWH7803_0817
   KEGG R01708

6. NAD-dependent threonine 4-phosphate dehydrogenase, EC 1.1.1.262
   2 H(+) + NADH(2-) + (2S)-2-amino-3-oxo-4-(phosphonatooxy)butanoate ⇌ 4-(phosphonooxy)-L-threonine + NAD(+)  (intracellular)
   Genes: SynWH7803_0034
   KEGG R05681

7. O-Phospho-4-hydroxy-L-threonine phospho-lyase (adding water), EC 4.2.3.1
   H2O + 4-(phosphonooxy)-L-threonine ⇌ 4-hydroxy-L-threonine + phosphate  (intracellular)
   Genes: SynWH7803_2533
   KEGG R05086

8. pyridoxine 5'-phosphate synthase, EC 2.6.99.2
   H(+) + 2 H2O + pyridoxine 5'-phosphate(2-) + phosphate ⇌ 3-ammonio-2-oxopropyl phosphate(1-) + 1-deoxy-D-xylulose 5-phosphate(2-)  (intracellular)
   Genes: SynWH7803_1371
   KEGG R05838